Riboflavin metabolism in Yarrowia lipolytica
Subsystem of Genome-scale model of Yarrowia lipolytica W29 (yhong075-sketch/iyali26_gem), a genome-scale metabolic model of Yarrowia lipolytica. It holds 11 reactions and 15 genes.

- D-ribulose 5-phosphate => formate + 2-hydroxy-3-oxobutyl phosphate in the cytoplasm. 3,4-dihydroxy-2-butanone-4-phosphate synthase (EC 4.1.99.12), encoded by YALI1_B12042g.
- 2-hydroxy-3-oxobutyl phosphate + 5-amino-6-(D-ribitylamino)uracil => 2 H2O + phosphate + 6,7-dimethyl-8-(1-D-ribityl)lumazine in the cytoplasm. riboflavin synthase (EC 2.5.1.78), encoded by YALI1_A12284g.
- 2 6,7-dimethyl-8-(1-D-ribityl)lumazine => riboflavin + 5-amino-6-(D-ribitylamino)uracil in the cytoplasm. riboflavin synthase (EC 2.5.1.9), encoded by YALI1_C01520g.
- ATP + riboflavin => ADP + FMN in the cytoplasm. riboflavin kinase (EC 2.7.1.26), encoded by COBRAProtein603.
- ATP + FMN => diphosphate + FAD in the cytoplasm. FMN adenylyltransferase (EC 2.7.7.2), encoded by YALI1_D33889g.
- FMN + H2O => phosphate + riboflavin in the extracellular. acid phosphatase (secreted) (EC 3.1.3.2), encoded by YALI1_C09285g or (YALI1_A12688g and COBRAProtein92 and YALI1_E38701g and COBRAProtein94 and YALI1_F30289g and YALI1_F33143g).
- 3 H2O + GTP => 2 H+_p+1 + formate + 2,5-diamino-4-hydroxy-6-(5-phosphoribosylamino)pyrimidine + diphosphate in the cytoplasm. GTP cyclohydrolase II (EC 3.5.4.25), encoded by YALI1_E02885g.
- 3 H+_p+1 + 2,5-diamino-4-hydroxy-6-(5-phosphoribosylamino)pyrimidine + NADPH => 2,5-diamino-6-(5-phosphono)ribitylamino-4(3H)-pyrimidinone + NADP(+)_C21H28N7O17P3 in the cytoplasm. 2,5-diamino-6-ribosylamino-4(3H)-pyrimidinone 5'-phosphate reductase (NADPH) (EC 1.1.1.302), encoded by YALI1_D08339g.
- H2O + 2,5-diamino-6-(5-phosphono)ribitylamino-4(3H)-pyrimidinone => 2 H+_p+1 + 5-amino-6-(5-phosphoribitylamino)uracil + ammonium in the cytoplasm. 2,5-diamino-6-ribitylamino-4(3H)-pyrimidinone 5'-phosphate deaminase (EC 3.5.4.-, 5.4.99.28), encoded by YALI1_F16069g.
- ATP + riboflavin => ADP + FMN in the mitochondria. riboflavin kinase (EC 2.7.1.26), encoded by COBRAProtein603.
- ATP + FMN => diphosphate + FAD in the mitochondria. FMN adenylyltransferase (EC 2.7.7.2), no gene assigned.